Organism: Saccharomyces cerevisiae
Category: Metabolic

Summary:
The biosynthesis of cardiolipin (CL) begins in the endoplasmic reticulum. Glycerone phosphate interacts with an NADPH resulting in the release of NADP and glycerol 3-phosphate. Glycerol 3-phosphate reacts with glycerol-3-phosphate O-acyltransferase resulting in the release of 1-acyl-sn-glycerol 3-phosphate (lysophosphatidic acid or LysoPA). The resulting compound reacts with an acyl-CoA via lysophosphatidate acyltransferase, resulting in the release of a phosphatidic acid (PA or 1,2-diacyl-sn-glycerol 3-phosphate). Phosphatidic acid is transported to the mitochondrial outer membrane. Once in, it gets transported into the mitochondrial inner membrane. The phosphatidic acid reacts with cytidine triphosphate through a phosphatidate cytidyltransferase resulting in the release of a CDP-diacylglycerol (CDP-DG). The resulting compound reacts with a glycerol 3-phosphate through a CDP-diacylglycerol-glycerol-3-phosphate 3-phosphatidyltransferase resulting in the release of cytidine monophosphate and phosphatidylglycerophosphate (PGP). PGP reacts with phosphatidylglycerophosphatase GEP4 resulting in the release of phosphatidylglycerol (PG). PG reacts with a CDP-DG through a cardiolipin synthase resulting in the release of CL and cytidine monophosphate. Cardiolipin remodelling begins with the removal of an acyl chain to form 1-monolysocardiolipin (1-MLCL) via the lipase Cld1p. This is followed by the enzyme Taz1p transferring an acyl chain from a phospholipid (e.g. phosphatidylcholine) to reform cardiolipin.

Steps:
1. Hydrogen Ion + Glycerone phosphate + NADPH => NADP + Glycerol 3-phosphate
2. (2E)-Hexadecenoyl-CoA + Glycerol 3-phosphate => Coenzyme A + 1-palmitoylglycerol 3-phosphate; catalysed by Glycerol-3-phosphate O-acyltransferase (GPT2, SCT1)
3. Palmityl-CoA + 1-palmitoylglycerol 3-phosphate => Coenzyme A + PA(15:0/15:1(11Z)); catalysed by oleoyl-CoA: lysophosphatidate acyltransferase (LOA1, ALE1, TGL4, SLC1, TGL5)
4. Transport: PA(15:0/15:1(11Z)) [Mitochondrial Outer Membrane] => PA(15:0/15:1(11Z)) [Inner Membrane]; transporter: Ups1/Mdm35p heterodimer (UPS1, MDM35)
5. Transport: PA(15:0/15:1(11Z)) [Endoplasmic Reticulum] => PA(15:0/15:1(11Z)) [Mitochondrial Outer Membrane]; transporter: ERMES COMPLEX (MMM1, MDM12, MDM10, MDM34)
6. PA(15:0/15:1(11Z)) + Cytidine triphosphate + Hydrogen Ion => CDP-DG(15:0/15:1(11Z)) + Pyrophosphate; catalysed by Phosphatidate cytidylyltransferase (CDS1, TAM41); EC 2.7.7.41
7. CDP-DG(15:0/15:1(11Z)) + Glycerol 3-phosphate => Cytidine monophosphate + Hydrogen Ion + PGP(15:0/15:1(11Z)); catalysed by CDP-diacylglycerol--glycerol-3-phosphate 3-phosphatidyltransferase (PGS1); EC 2.7.8.5
8. Water + PGP(15:0/15:1(11Z)) => PG(15:0/15:1(11Z)) + Phosphate; catalysed by Phosphatidylglycerophosphatase GEP4, mitochondrial (GEP4); EC 3.1.3.27
9. PG(15:0/15:1(11Z)) + CDP-DG(16:1(11Z)/18:0) => Cytidine monophosphate + CL(15:0/15:1(11Z)/16:1(11Z)/18:0) + Hydrogen Ion; catalysed by Cardiolipin synthase (CMP-forming) (CRD1); EC 2.7.8.41
10. CL(15:0/15:1(11Z)/16:1(11Z)/18:0) => CL(15:0/15:1(11Z)/16:1(11Z)/18:0) (the change is not specified)
11. CL(15:0/15:1(11Z)/16:1(11Z)/18:0) => 1-MLCL(0:0/16:0/16:0/16:0); catalysed by lipase Cldp1 (CENPK1137D_3078)
12. 1-MLCL(0:0/16:0/16:0/16:0) => 2-MLCL(16:0/16:0/16:0/0:0)
13. 2-MLCL(16:0/16:0/16:0/0:0) => 2-MLCL(16:0/16:0/16:0/0:0) (the change is not specified)
14. 2-MLCL(16:0/16:0/16:0/0:0) => CL(15:0/15:1(11Z)/16:1(11Z)/18:0); catalysed by transacylase Taz1p (CENPK1137D_1833)

Proteins:
Glycerol-3-phosphate O-acyltransferase 2 (GPT2, P36148); Glycerol-3-phosphate O-acyltransferase 1 (SCT1, P32784); acyl-CoA:lyso-phospholipid acyltransferase (ALE1, Q08548); Probable 1-acyl-sn-glycerol-3-phosphate acyltransferase (SLC1, P33333); Lipase 4 (TGL4, P36165); Lysophosphatidic acid:oleoyl-CoA acyltransferase 1 (LOA1, Q06508); Lipase 5 (TGL5, Q12043); CDP-diacylglycerol--glycerol-3-phosphate 3-phosphatidyltransferase (PGS1, P25578); Phosphatidate cytidylyltransferase, mitochondrial (TAM41, P53230); Phosphatidylglycerophosphatase GEP4, mitochondrial (GEP4, P38812); Protein UPS1, mitochondrial (UPS1, Q05776); Mitochondrial distribution and morphology protein 34 (MDM34, P53083); Phosphatidate cytidylyltransferase (CDS1, P38221); Mitochondrial distribution and morphology protein 35 (MDM35, O60200); Maintenance of mitochondrial morphology protein 1 (MMM1, P41800); Mitochondrial distribution and morphology protein 10 (MDM10, P18409); Mitochondrial distribution and morphology protein 12 (MDM12, Q92328); Cardiolipin synthase (CMP-forming) (CRD1, Q07560); lipase Cldp1 (CENPK1137D_3078, N1P9W4); transacylase Taz1p (CENPK1137D_1833, N1NWI7)

Metabolites:
(2E)-Hexadecenoyl-CoA; 1-MLCL(0:0/16:0/16:0/16:0); 1-palmitoylglycerol 3-phosphate; 2-MLCL(16:0/16:0/16:0/0:0); CDP-DG(15:0/15:1(11Z)); CDP-DG(16:1(11Z)/18:0); CL(15:0/15:1(11Z)/16:1(11Z)/18:0); Coenzyme A; Cytidine monophosphate; Cytidine triphosphate; Glycerol 3-phosphate; Glycerone phosphate; Hydrogen Ion; NADP; NADPH; PA(15:0/15:1(11Z)); PG(15:0/15:1(11Z)); PGP(15:0/15:1(11Z)); Palmityl-CoA; Phosphate; Pyrophosphate; Water

Pathway: Cardiolipin Biosynthesis CL(15:0/15:1(11Z)/16:1(11Z)/18:0) (SMP0010673, PW011531)